Path2Models BMID000000141727: Limonene and pinene degradation
Organism: Escherichia coli O6:H1 (strain CFT073 / ATCC 700928 / UPEC)
2 reactions and 2 genes.
The model assigns no subsystems; reactions are grouped by the KEGG pathway of their KEGG reaction, so a group may be only a fragment of its pathway. Arrows are two-way because the pipeline did not curate directions.

1. trans-2-Methyl-5-isopropylhexa-2,5-dienoyl-CoA hydro-lyase (MNXR4971_i), EC 4.2.1.17
   3-Hydroxy-2,6-dimethyl-5-methylene-heptanoyl-CoA <=> trans-2-Methyl-5-isopropylhexa-2,5-dienoyl-CoA + H2O  (intracellular)
   Genes: c2886 or c4793
   KEGG R06412

2. cis-2-Methyl-5-isopropylhexa-2,5-dienoyl-CoA hydro-lyase (MNXR1023_i), EC 4.2.1.17
   3-Hydroxy-2,6-dimethyl-5-methylene-heptanoyl-CoA <=> cis-2-Methyl-5-isopropylhexa-2,5-dienoyl-CoA + H2O  (intracellular)
   Genes: c2886 or c4793
   KEGG R06411